Male whole body metabolic reconstruction, Harvetta. (Digital-Metabolic-Twin-Centre/gpuGEM): Steroid metabolism (part 2 of 3)
Organism: Homo sapiens
396 reactions and 48 genes.

129. Steryl-Sulfatase (Lung_RE1135C), EC 3.1.6.2
   H2O + Pregnenolone sulfate <-> Hydrogen Ion + Sulfate + Pregnenolone  (cytosol)
   Genes: STS

130. Testicular 17-Beta-Hydroxysteroid Dehydrogenase (Lung_HSD17B1), EC 1.1.1.51, 1.1.1.62
   Hydrogen Ion + NADPH + Estrone <-> NADP + Estradiol  (cytosol)
   Genes: HSD17B1 or HSD17B8

131. Steryl-Sulfatase (Lung_RE1100C), EC 3.1.6.2
   H2O + Cholesterol sulfate <-> Hydrogen Ion + Cholesterol + Sulfate  (cytosol)
   Genes: STS

132. Steroid Sulfotransferase (Lung_CHSTEROLSULT), EC 2.8.2.2
   Phosphoadenosine phosphosulfate + Cholesterol -> Hydrogen Ion + "Adenosine 3',5'-diphosphate" + Cholesterol sulfate  (cytosol)
   Genes: SULT2B1 or SULT1A3

133. 17Beta-Estradiol 17-Dehydrogenase (Lung_RE2766C), EC 1.1.1.64
   NADP + Testosterone <-> Hydrogen Ion + NADPH + Androstenedione  (cytosol)
   Genes: RDH8

134. "Hydroxylation of Androst-4-Ene-3, 17-Dione" (Lung_AND19ONEc)
   Oxygen + Hydrogen Ion + NADPH + Androstenedione -> H2O + NADP + "19-Hydroxyandrost-4-Ene-3,17-Dione"  (cytosol)
   Genes: CYP2D6

135. Formation of 21-Hydroxypregnenolone (Lung_21HPRGNLONE)
   Oxygen + Hydrogen Ion + NADPH + Pregnenolone -> H2O + NADP + 21-Hydroxypregnenolone  (cytosol)
   Genes: CYP21A2

136. "3Alpha, 7Alpha, 12Alpha-Trihydroxy-5Beta-Cholest-24-Enoyl Coenzyme A Hydratase" (Lung_HMR_1644), EC 4.2.1.107
   H2O + "3a,7a,12a-Trihydroxy-5b-cholest-24-enoyl-CoA" -> "3a,7a,12a,24-Tetrahydroxy-5b-cholestanoyl-CoA"  (mitochondrion)
   Genes: HSD17B4

137. 3-Hydroxyacyl Coenzyme A Dehydrogenase (Lung_HMR_1651), EC 1.1.1.35, 1.1.1.211
   NAD + "3a,7a,12a,24-Tetrahydroxy-5b-cholestanoyl-CoA" <-> Hydrogen Ion + NADH + "3a,7a,12a-Trihydroxy-5b-24-oxocholestanoyl-CoA"  (mitochondrion)
   Genes: HSD17B10 or HADHA or HADH

138. "Cytochrome P450 11A1, Mitochondrial [Precursor]" (Lung_P45011A1m)
   2 Oxygen + Hydrogen Ion + NADPH + Cholesterol -> 2 H2O + NADP + 4-Methylpentanal + Pregnenolone  (mitochondrion)
   Genes: CYP11A1

139. Steryl-Sulfatase (Muscle_STS2), EC 3.1.6.2
   H2O + Estrone sulfate -> Hydrogen Ion + Estrone + Sulfate  (cytosol)
   Genes: STS

140. Steryl-Sulfatase (Muscle_RE1100C), EC 3.1.6.2
   H2O + Cholesterol sulfate <-> Hydrogen Ion + Cholesterol + Sulfate  (cytosol)
   Genes: STS

141. Steroid Sulfotransferase (Muscle_CHSTEROLSULT), EC 2.8.2.2
   Phosphoadenosine phosphosulfate + Cholesterol -> Hydrogen Ion + "Adenosine 3',5'-diphosphate" + Cholesterol sulfate  (cytosol)
   Genes: SULT2B1 or SULT1A3

142. "UDP-Glucuronosyltransferase 1-10 Precursor, Microsomal" (Muscle_UGT1A10r), EC 2.4.1.17
   Bilirubin + Uridine diphosphate glucuronic acid <-> Mono(Glucosyluronic Acid)Bilirubin + Uridine 5'-diphosphate  (endoplasmic reticulum)
   Genes: UGT1A8

143. Steryl-Sulfatase (Muscle_RE1100R), EC 3.1.6.2
   H2O + Cholesterol sulfate <-> Hydrogen Ion + Cholesterol + Sulfate  (endoplasmic reticulum)
   Genes: STS

144. 3 Alpha-Hydroxysteroid Dehydrogenase (Type 3) (Muscle_HSD3A2r), EC 1.1.1.50
   Hydrogen Ion + NADPH + Androstanedione <-> Androsterone + NADP  (endoplasmic reticulum)
   Genes: AKR1C4

145. ESTR2r (Muscle_ESTR2r)
   Hydrogen Ion + NADH + 16a-Hydroxyestrone -> NAD + Estriol  (endoplasmic reticulum)

146. "3Alpha, 7Alpha, 12Alpha-Trihydroxy-5Beta-Cholest-24-Enoyl Coenzyme A Hydratase" (Muscle_HMR_1644), EC 4.2.1.107
   H2O + "3a,7a,12a-Trihydroxy-5b-cholest-24-enoyl-CoA" -> "3a,7a,12a,24-Tetrahydroxy-5b-cholestanoyl-CoA"  (mitochondrion)
   Genes: HSD17B4

147. 3-Hydroxyacyl Coenzyme A Dehydrogenase (Muscle_HMR_1651), EC 1.1.1.35, 1.1.1.211
   NAD + "3a,7a,12a,24-Tetrahydroxy-5b-cholestanoyl-CoA" <-> Hydrogen Ion + NADH + "3a,7a,12a-Trihydroxy-5b-24-oxocholestanoyl-CoA"  (mitochondrion)
   Genes: HSD17B10 or HADHA or HADH

148. Steryl-Sulfatase (Skin_STS2), EC 3.1.6.2
   H2O + Estrone sulfate -> Hydrogen Ion + Estrone + Sulfate  (cytosol)
   Genes: STS

149. Testicular 17-Beta-Hydroxysteroid Dehydrogenase (Skin_HSD17B1), EC 1.1.1.51, 1.1.1.62
   Hydrogen Ion + NADPH + Estrone <-> NADP + Estradiol  (cytosol)
   Genes: HSD17B1 or HSD17B8

150. Steryl-Sulfatase (Skin_RE1100C), EC 3.1.6.2
   H2O + Cholesterol sulfate <-> Hydrogen Ion + Cholesterol + Sulfate  (cytosol)
   Genes: STS

151. Steroid Sulfotransferase (Skin_CHSTEROLSULT), EC 2.8.2.2
   Phosphoadenosine phosphosulfate + Cholesterol -> Hydrogen Ion + "Adenosine 3',5'-diphosphate" + Cholesterol sulfate  (cytosol)
   Genes: SULT2B1 or SULT1A3

152. "UDP-Glucuronosyltransferase 1-10 Precursor, Microsomal" (Skin_UGT1A10r), EC 2.4.1.17
   Bilirubin + Uridine diphosphate glucuronic acid <-> Mono(Glucosyluronic Acid)Bilirubin + Uridine 5'-diphosphate  (endoplasmic reticulum)
   Genes: UGT1A8

153. "UDP-Glucuronosyltransferase 1-10 Precursor, Microsomal" (Skin_UGT1A2r), EC 2.4.1.95
   Bilirubin + 2 Uridine diphosphate glucuronic acid -> Bilirubin diglucuronide + 2 Uridine 5'-diphosphate  (endoplasmic reticulum)
   Genes: UGT1A10 or UGT1A8 or UGT1A6 or UGT1A5 or UGT1A9 or UGT1A1 or UGT1A3 or UGT1A7 or UGT1A4

154. Steryl-Sulfatase (Skin_RE1100R), EC 3.1.6.2
   H2O + Cholesterol sulfate <-> Hydrogen Ion + Cholesterol + Sulfate  (endoplasmic reticulum)
   Genes: STS

155. 3 Alpha-Hydroxysteroid Dehydrogenase (Type 3) (Skin_HSD3A2r), EC 1.1.1.50
   Hydrogen Ion + NADPH + Androstanedione <-> Androsterone + NADP  (endoplasmic reticulum)
   Genes: AKR1C4

156. 3 Alpha-Hydroxysteroid Dehydrogenase (Type 3) (Skin_HSD3A1r), EC 1.1.1.50
   Hydrogen Ion + NADH + Androstanedione <-> Androsterone + NAD  (endoplasmic reticulum)
   Genes: AKR1C4

157. ESTR2r (Skin_ESTR2r)
   Hydrogen Ion + NADH + 16a-Hydroxyestrone -> NAD + Estriol  (endoplasmic reticulum)

158. "3Alpha, 7Alpha, 12Alpha-Trihydroxy-5Beta-Cholest-24-Enoyl Coenzyme A Hydratase" (Skin_HMR_1644), EC 4.2.1.107
   H2O + "3a,7a,12a-Trihydroxy-5b-cholest-24-enoyl-CoA" -> "3a,7a,12a,24-Tetrahydroxy-5b-cholestanoyl-CoA"  (mitochondrion)
   Genes: HSD17B4

159. 3-Hydroxyacyl Coenzyme A Dehydrogenase (Skin_HMR_1651), EC 1.1.1.35, 1.1.1.211
   NAD + "3a,7a,12a,24-Tetrahydroxy-5b-cholestanoyl-CoA" <-> Hydrogen Ion + NADH + "3a,7a,12a-Trihydroxy-5b-24-oxocholestanoyl-CoA"  (mitochondrion)
   Genes: HSD17B10 or HADHA or HADH

160. 3 Beta-Hydroxysteroid Dehydrogenase/Delta 5->4-Isomerase Type I (Adipocytes_HSD3B11r), EC 5.3.3.1
   NAD + Pregnenolone -> Hydrogen Ion + NADH + Progesterone  (endoplasmic reticulum)
   Genes: HSD3B2

161. 11-Beta-Hydroxysteroid Dehydrogenase Type 1 (Adipocytes_HSD11B1r), EC 1.1.1.146
   Hydrogen Ion + NADPH + Cortisone <-> NADP + Cortisol  (endoplasmic reticulum)
   Genes: HSD11B1 or HSD11B1

162. 11-Beta-Hydroxysteroid Dehydrogenase Type 2 (Adipocytes_HSD11B2r), EC 1.1.1.146
   Hydrogen Ion + NADH + Cortisone <-> NAD + Cortisol  (endoplasmic reticulum)
   Genes: HSD11B2

163. 17-Beta-Hydroxysteroid Dehydrogenase (Adipocytes_HSD17B2r), EC 1.1.1.51
   Hydrogen Ion + NADH + Androstenedione -> NAD + Testosterone  (endoplasmic reticulum)
   Genes: HSD17B2

164. Aromatase (Adipocytes_P45019A2r)
   2 Oxygen + NADPH + Testosterone -> 2 H2O + NADP + Estradiol + Formic acid  (endoplasmic reticulum)
   Genes: CYP19A1 or CYP19A1

165. "UDP-Glucuronosyltransferase 1-10 Precursor, Microsomal" (Adipocytes_UGT1A6r), EC 2.4.1.17
   Estradiol + Uridine diphosphate glucuronic acid -> 17-beta-Estradiol-3-glucuronide + Uridine 5'-diphosphate  (endoplasmic reticulum)
   Genes: UGT1A10 or UGT1A8

166. "UDP-Glucuronosyltransferase 1-10 Precursor, Microsomal" (Adipocytes_UGT1A10r), EC 2.4.1.17
   Bilirubin + Uridine diphosphate glucuronic acid <-> Mono(Glucosyluronic Acid)Bilirubin + Uridine 5'-diphosphate  (endoplasmic reticulum)
   Genes: UGT1A8

167. Cytochrome P450 1B1 (Adipocytes_P4501B1r)
   Oxygen + Hydrogen Ion + NADPH + Estradiol -> H2O + NADP + 4-Hydroxyestradiol  (endoplasmic reticulum)
   Genes: CYP1B1 or CYP3A4

168. Cytochrome P450 P450 3A7 (Adipocytes_P4503A7r)
   Oxygen + Hydrogen Ion + NADPH + Testosterone -> 6beta-Hydroxytestosterone + H2O + NADP  (endoplasmic reticulum)
   Genes: CYP3A7

169. 3 Alpha-Hydroxysteroid Dehydrogenase (Type 3) (Adipocytes_HSD3A2r), EC 1.1.1.50
   Hydrogen Ion + NADPH + Androstanedione <-> Androsterone + NADP  (endoplasmic reticulum)
   Genes: AKR1C4

170. Cytochrome P450 17A1 (Adipocytes_P45017A3r), EC 1.14.99.9
   Oxygen + Hydrogen Ion + NADPH + Progesterone -> H2O + NADP + 17-Hydroxyprogesterone  (endoplasmic reticulum)
   Genes: CYP17A1

171. Cytochrome P450 17A1 (Adipocytes_P45017A4r), EC 1.14.99.9
   0.5 Oxygen + Hydrogen Ion + NADPH + 17-Hydroxyprogesterone -> Acetaldehyde + H2O + NADP + Androstenedione  (endoplasmic reticulum)
   Genes: CYP17A1

172. Steroid 21-Hydroxylase (Adipocytes_P45021A2r), EC 1.14.13.-
   Oxygen + Hydrogen Ion + NADPH + 17-Hydroxyprogesterone -> Cortexolone + H2O + NADP  (endoplasmic reticulum)
   Genes: CYP21A2

173. Steroid 21-Hydroxylase (Adipocytes_P45021A1r), EC 1.14.13.-
   Oxygen + Hydrogen Ion + NADPH + Progesterone -> Deoxycorticosterone + H2O + NADP  (endoplasmic reticulum)
   Genes: CYP21A2

174. "Cytochrome P450 11A1, Mitochondrial [Precursor]" (Adipocytes_P45011A1m)
   2 Oxygen + Hydrogen Ion + NADPH + Cholesterol -> 2 H2O + NADP + 4-Methylpentanal + Pregnenolone  (mitochondrion)
   Genes: CYP11A1

175. Steroid 11-Beta-Hydroxylase (Adipocytes_P45011B11m)
   Deoxycorticosterone + Oxygen + Hydrogen Ion + NADPH -> H2O + NADP + Corticosterone  (mitochondrion)
   Genes: CYP11B1

176. Steroid 11-Beta-Hydroxylase (Adipocytes_P45011B12m), EC 1.14.15.4
   Cortexolone + Oxygen + Hydrogen Ion + NADPH -> H2O + NADP + Cortisol  (mitochondrion)
   Genes: CYP11B1

177. Steroid 11-Beta-Hydroxylase (Adipocytes_P45011B21m)
   Deoxycorticosterone + 2 Oxygen + Hydrogen Ion + NADPH -> 2 H2O + NADP + Aldosterone  (mitochondrion)
   Genes: CYP11B2

178. 17-Beta-Hydroxysteroid Dehydrogenase (Retina_HSD17B8r), EC 1.1.1.51, 1.1.1.62
   Hydrogen Ion + NADH + Estrone -> NAD + Estradiol  (endoplasmic reticulum)
   Genes: HSD17B2

179. 3 Alpha-Hydroxysteroid Dehydrogenase (Type 3) (Retina_HSD3A2r), EC 1.1.1.50
   Hydrogen Ion + NADPH + Androstanedione <-> Androsterone + NADP  (endoplasmic reticulum)
   Genes: AKR1C4

180. Steryl-Sulfatase (Retina_STS2), EC 3.1.6.2
   H2O + Estrone sulfate -> Hydrogen Ion + Estrone + Sulfate  (cytosol)
   Genes: STS

181. Testicular 17-Beta-Hydroxysteroid Dehydrogenase (Retina_HSD17B1), EC 1.1.1.51, 1.1.1.62
   Hydrogen Ion + NADPH + Estrone <-> NADP + Estradiol  (cytosol)
   Genes: HSD17B1 or HSD17B8

182. "UDP-Glucuronosyltransferase 1-10 Precursor, Microsomal" (Retina_UGT1A10r), EC 2.4.1.17
   Bilirubin + Uridine diphosphate glucuronic acid <-> Mono(Glucosyluronic Acid)Bilirubin + Uridine 5'-diphosphate  (endoplasmic reticulum)
   Genes: UGT1A8

183. ESTR2r (Retina_ESTR2r)
   Hydrogen Ion + NADH + 16a-Hydroxyestrone -> NAD + Estriol  (endoplasmic reticulum)

184. Testicular 17-Beta-Hydroxysteroid Dehydrogenase (Heart_HSD17B7r), EC 1.1.1.51, 1.1.1.62
   Hydrogen Ion + NADPH + Estrone -> NADP + Estradiol  (endoplasmic reticulum)
   Genes: HSD17B7

185. ESTRr (Heart_ESTRr)
   Oxygen + Hydrogen Ion + NADPH + Estradiol -> H2O + NADP + Estriol  (endoplasmic reticulum)

186. "UDP-Glucuronosyltransferase 1-10 Precursor, Microsomal" (Heart_UGT1A10r), EC 2.4.1.17
   Bilirubin + Uridine diphosphate glucuronic acid <-> Mono(Glucosyluronic Acid)Bilirubin + Uridine 5'-diphosphate  (endoplasmic reticulum)
   Genes: UGT1A8

187. "UDP-Glucuronosyltransferase 1-10 Precursor, Microsomal" (Heart_UGT1A2r), EC 2.4.1.95
   Bilirubin + 2 Uridine diphosphate glucuronic acid -> Bilirubin diglucuronide + 2 Uridine 5'-diphosphate  (endoplasmic reticulum)
   Genes: UGT1A10 or UGT1A8 or UGT1A6 or UGT1A5 or UGT1A9 or UGT1A1 or UGT1A3 or UGT1A7 or UGT1A4

188. ESTR2r (Heart_ESTR2r)
   Hydrogen Ion + NADH + 16a-Hydroxyestrone -> NAD + Estriol  (endoplasmic reticulum)

189. "3Alpha, 7Alpha, 12Alpha-Trihydroxy-5Beta-Cholest-24-Enoyl Coenzyme A Hydratase" (Heart_HMR_1644), EC 4.2.1.107
   H2O + "3a,7a,12a-Trihydroxy-5b-cholest-24-enoyl-CoA" -> "3a,7a,12a,24-Tetrahydroxy-5b-cholestanoyl-CoA"  (mitochondrion)
   Genes: HSD17B4

190. 3-Hydroxyacyl Coenzyme A Dehydrogenase (Heart_HMR_1651), EC 1.1.1.35, 1.1.1.211
   NAD + "3a,7a,12a,24-Tetrahydroxy-5b-cholestanoyl-CoA" <-> Hydrogen Ion + NADH + "3a,7a,12a-Trihydroxy-5b-24-oxocholestanoyl-CoA"  (mitochondrion)
   Genes: HSD17B10 or HADHA or HADH

191. Testicular 17-Beta-Hydroxysteroid Dehydrogenase (Scord_HSD17B1), EC 1.1.1.51, 1.1.1.62
   Hydrogen Ion + NADPH + Estrone <-> NADP + Estradiol  (cytosol)
   Genes: HSD17B1 or HSD17B8

192. 3 Alpha-Hydroxysteroid Dehydrogenase (Type 3) (Scord_HSD3A1r), EC 1.1.1.50
   Hydrogen Ion + NADH + Androstanedione <-> Androsterone + NAD  (endoplasmic reticulum)
   Genes: AKR1C4

193. 3 Alpha-Hydroxysteroid Dehydrogenase (Type 3) (Scord_HSD3A2r), EC 1.1.1.50
   Hydrogen Ion + NADPH + Androstanedione <-> Androsterone + NADP  (endoplasmic reticulum)
   Genes: AKR1C4

194. "UDP-Glucuronosyltransferase 1-10 Precursor, Microsomal" (Scord_UGT1A10r), EC 2.4.1.17
   Bilirubin + Uridine diphosphate glucuronic acid <-> Mono(Glucosyluronic Acid)Bilirubin + Uridine 5'-diphosphate  (endoplasmic reticulum)
   Genes: UGT1A8

195. ESTR2r (Scord_ESTR2r)
   Hydrogen Ion + NADH + 16a-Hydroxyestrone -> NAD + Estriol  (endoplasmic reticulum)

196. 3 Beta-Hydroxysteroid Dehydrogenase/Delta 5->4-Isomerase Type I (Agland_HSD3B11r), EC 5.3.3.1
   NAD + Pregnenolone -> Hydrogen Ion + NADH + Progesterone  (endoplasmic reticulum)
   Genes: HSD3B2

197. 11-Beta-Hydroxysteroid Dehydrogenase Type 1 (Agland_HSD11B1r), EC 1.1.1.146
   Hydrogen Ion + NADPH + Cortisone <-> NADP + Cortisol  (endoplasmic reticulum)
   Genes: HSD11B1 or HSD11B1

198. 11-Beta-Hydroxysteroid Dehydrogenase Type 2 (Agland_HSD11B2r), EC 1.1.1.146
   Hydrogen Ion + NADH + Cortisone <-> NAD + Cortisol  (endoplasmic reticulum)
   Genes: HSD11B2

199. 17-Beta-Hydroxysteroid Dehydrogenase (Agland_HSD17B2r), EC 1.1.1.51
   Hydrogen Ion + NADH + Androstenedione -> NAD + Testosterone  (endoplasmic reticulum)
   Genes: HSD17B2

200. 3-Oxo-5-Alpha-Steroid 4-Dehydrogenase (Agland_SR5ARr), EC 1.3.1.3
   Hydrogen Ion + NADPH + Testosterone -> Dihydrotestosterone + NADP  (endoplasmic reticulum)
   Genes: SRD5A2 or SRD5A1

201. 17-Beta-Hydroxysteroid Dehydrogenase (Type 7) (Agland_HSD17B9r)
   1.5 Oxygen + Androsterone + Hydrogen Ion + NADPH -> 2 H2O + NADP + 16a-Hydroxydehydroisoandrosterone  (endoplasmic reticulum)
   Genes: HSD17B7

202. 3 Alpha-Hydroxysteroid Dehydrogenase (Type 3) (Agland_HSD3A1r), EC 1.1.1.50
   Hydrogen Ion + NADH + Androstanedione <-> Androsterone + NAD  (endoplasmic reticulum)
   Genes: AKR1C4

203. 3 Alpha-Hydroxysteroid Dehydrogenase (Type 3) (Agland_HSD3A2r), EC 1.1.1.50
   Hydrogen Ion + NADPH + Androstanedione <-> Androsterone + NADP  (endoplasmic reticulum)
   Genes: AKR1C4

204. Cytochrome P450 17A1 (Agland_P45017A1r), EC 1.14.99.9
   Oxygen + Hydrogen Ion + NADPH + Pregnenolone -> H2O + NADP + 17a-Hydroxypregnenolone  (endoplasmic reticulum)
   Genes: CYP17A1

205. 3 Beta-Hydroxysteroid Dehydrogenase/Delta 5->4-Isomerase Type I (Agland_HSD3B13r), EC 5.3.3.1
   NAD + 17a-Hydroxypregnenolone -> Hydrogen Ion + NADH + 17-Hydroxyprogesterone  (endoplasmic reticulum)
   Genes: HSD3B2

206. Steroid 21-Hydroxylase (Agland_P45021A2r), EC 1.14.13.-
   Oxygen + Hydrogen Ion + NADPH + 17-Hydroxyprogesterone -> Cortexolone + H2O + NADP  (endoplasmic reticulum)
   Genes: CYP21A2

207. Cytochrome P450 17A1 (Agland_P45017A2r), EC 1.14.99.9
   0.5 Oxygen + Hydrogen Ion + NADPH + 17a-Hydroxypregnenolone -> Acetaldehyde + H2O + NADP + Dehydroepiandrosterone  (endoplasmic reticulum)
   Genes: CYP17A1

208. 3 Beta-Hydroxysteroid Dehydrogenase/Delta 5->4-Isomerase Type I (Agland_HSD3B12r), EC 5.3.3.1
   NAD + Dehydroepiandrosterone -> Hydrogen Ion + NADH + Androstenedione  (endoplasmic reticulum)
   Genes: HSD3B2

209. Steroid 21-Hydroxylase (Agland_P45021A1r), EC 1.14.13.-
   Oxygen + Hydrogen Ion + NADPH + Progesterone -> Deoxycorticosterone + H2O + NADP  (endoplasmic reticulum)
   Genes: CYP21A2

210. ESTR2r (Agland_ESTR2r)
   Hydrogen Ion + NADH + 16a-Hydroxyestrone -> NAD + Estriol  (endoplasmic reticulum)

211. Cytochrome P450 17A1 (Agland_P45017A3r), EC 1.14.99.9
   Oxygen + Hydrogen Ion + NADPH + Progesterone -> H2O + NADP + 17-Hydroxyprogesterone  (endoplasmic reticulum)
   Genes: CYP17A1

212. "Cytochrome P450 11A1, Mitochondrial [Precursor]" (Agland_P45011A1m)
   2 Oxygen + Hydrogen Ion + NADPH + Cholesterol -> 2 H2O + NADP + 4-Methylpentanal + Pregnenolone  (mitochondrion)
   Genes: CYP11A1

213. Steroid 11-Beta-Hydroxylase (Agland_P45011B12m), EC 1.14.15.4
   Cortexolone + Oxygen + Hydrogen Ion + NADPH -> H2O + NADP + Cortisol  (mitochondrion)
   Genes: CYP11B1

214. Steroid 11-Beta-Hydroxylase (Agland_P45011B21m)
   Deoxycorticosterone + 2 Oxygen + Hydrogen Ion + NADPH -> 2 H2O + NADP + Aldosterone  (mitochondrion)
   Genes: CYP11B2

215. Steryl-Sulfatase (Agland_RE1135C), EC 3.1.6.2
   H2O + Pregnenolone sulfate <-> Hydrogen Ion + Sulfate + Pregnenolone  (cytosol)
   Genes: STS

216. Testicular 17-Beta-Hydroxysteroid Dehydrogenase (Agland_HSD17B1), EC 1.1.1.51, 1.1.1.62
   Hydrogen Ion + NADPH + Estrone <-> NADP + Estradiol  (cytosol)
   Genes: HSD17B1 or HSD17B8

217. 17Beta-Estradiol 17-Dehydrogenase (Agland_RE2766C), EC 1.1.1.64
   NADP + Testosterone <-> Hydrogen Ion + NADPH + Androstenedione  (cytosol)
   Genes: RDH8

218. "Aldo-Keto Reductase Family 1, Member C1 (Chlordecone Reductase" (Agland_AKR1C1), EC 1.1.1.149
   Hydrogen Ion + NADPH + Progesterone -> NADP + 20a-Dihydroprogesterone  (cytosol)
   Genes: AKR1C1

219. Formation of 21-Hydroxypregnenolone (Agland_21HPRGNLONE)
   Oxygen + Hydrogen Ion + NADPH + Pregnenolone -> H2O + NADP + 21-Hydroxypregnenolone  (cytosol)
   Genes: CYP21A2

220. 3 Beta-Hydroxysteroid Dehydrogenase/Delta 5->4-Isomerase Type I (Agland_HSD3B11), EC 5.3.3.1
   NAD + Pregnenolone -> Hydrogen Ion + NADH + Progesterone  (cytosol)
   Genes: HSD3B1

221. 3 Beta-Hydroxysteroid Dehydrogenase/Delta 5->4-Isomerase Type I (Urinarybladder_HSD3B12r), EC 5.3.3.1
   NAD + Dehydroepiandrosterone -> Hydrogen Ion + NADH + Androstenedione  (endoplasmic reticulum)
   Genes: HSD3B2

222. 3-Oxo-5-Alpha-Steroid 4-Dehydrogenase (Urinarybladder_SR5AR2r), EC 1.3.1.22
   Hydrogen Ion + NADPH + Androstenedione -> NADP + Androstanedione  (endoplasmic reticulum)
   Genes: SRD5A1 or SRD5A2

223. 17-Beta-Hydroxysteroid Dehydrogenase (Urinarybladder_HSD17B8r), EC 1.1.1.51, 1.1.1.62
   Hydrogen Ion + NADH + Estrone -> NAD + Estradiol  (endoplasmic reticulum)
   Genes: HSD17B2

224. ESTR2r (Urinarybladder_ESTR2r)
   Hydrogen Ion + NADH + 16a-Hydroxyestrone -> NAD + Estriol  (endoplasmic reticulum)

225. Steryl-Sulfatase (Urinarybladder_STS1), EC 3.1.6.2
   H2O + Dehydroepiandrosterone sulfate -> Hydrogen Ion + Dehydroepiandrosterone + Sulfate  (cytosol)
   Genes: STS

226. Testicular 17-Beta-Hydroxysteroid Dehydrogenase (Urinarybladder_HSD17B1), EC 1.1.1.51, 1.1.1.62
   Hydrogen Ion + NADPH + Estrone <-> NADP + Estradiol  (cytosol)
   Genes: HSD17B1 or HSD17B8

227. Steryl-Sulfatase (Urinarybladder_RE1135C), EC 3.1.6.2
   H2O + Pregnenolone sulfate <-> Hydrogen Ion + Sulfate + Pregnenolone  (cytosol)
   Genes: STS

228. Steroid Sulfotransferase (Urinarybladder_PRGNLONESULT), EC 2.8.2.2
   Phosphoadenosine phosphosulfate + Pregnenolone -> Hydrogen Ion + "Adenosine 3',5'-diphosphate" + Pregnenolone sulfate  (cytosol)
   Genes: SULT2A1 or SULT2B1 or SULT1A3

229. "UDP-Glucuronosyltransferase 1-10 Precursor, Microsomal" (Urinarybladder_UGT1A10r), EC 2.4.1.17
   Bilirubin + Uridine diphosphate glucuronic acid <-> Mono(Glucosyluronic Acid)Bilirubin + Uridine 5'-diphosphate  (endoplasmic reticulum)
   Genes: UGT1A8

230. "UDP-Glucuronosyltransferase 1-10 Precursor, Microsomal" (Urinarybladder_UGT1A2r), EC 2.4.1.95
   Bilirubin + 2 Uridine diphosphate glucuronic acid -> Bilirubin diglucuronide + 2 Uridine 5'-diphosphate  (endoplasmic reticulum)
   Genes: UGT1A10 or UGT1A8 or UGT1A6 or UGT1A5 or UGT1A9 or UGT1A1 or UGT1A3 or UGT1A7 or UGT1A4

231. "3Alpha, 7Alpha, 12Alpha-Trihydroxy-5Beta-Cholest-24-Enoyl Coenzyme A Hydratase" (Urinarybladder_HMR_1644), EC 4.2.1.107
   H2O + "3a,7a,12a-Trihydroxy-5b-cholest-24-enoyl-CoA" -> "3a,7a,12a,24-Tetrahydroxy-5b-cholestanoyl-CoA"  (mitochondrion)
   Genes: HSD17B4

232. 3-Hydroxyacyl Coenzyme A Dehydrogenase (Urinarybladder_HMR_1651), EC 1.1.1.35, 1.1.1.211
   NAD + "3a,7a,12a,24-Tetrahydroxy-5b-cholestanoyl-CoA" <-> Hydrogen Ion + NADH + "3a,7a,12a-Trihydroxy-5b-24-oxocholestanoyl-CoA"  (mitochondrion)
   Genes: HSD17B10 or HADHA or HADH

233. Cytochrome P450 17A1 (Thyroidgland_P45017A1r), EC 1.14.99.9
   Oxygen + Hydrogen Ion + NADPH + Pregnenolone -> H2O + NADP + 17a-Hydroxypregnenolone  (endoplasmic reticulum)
   Genes: CYP17A1

234. Cytochrome P450 17A1 (Thyroidgland_P45017A2r), EC 1.14.99.9
   0.5 Oxygen + Hydrogen Ion + NADPH + 17a-Hydroxypregnenolone -> Acetaldehyde + H2O + NADP + Dehydroepiandrosterone  (endoplasmic reticulum)
   Genes: CYP17A1

235. 3-Oxo-5-Alpha-Steroid 4-Dehydrogenase (Thyroidgland_SR5ARr), EC 1.3.1.3
   Hydrogen Ion + NADPH + Testosterone -> Dihydrotestosterone + NADP  (endoplasmic reticulum)
   Genes: SRD5A2 or SRD5A1

236. Steryl-Sulfatase (Thyroidgland_STS2), EC 3.1.6.2
   H2O + Estrone sulfate -> Hydrogen Ion + Estrone + Sulfate  (cytosol)
   Genes: STS

237. Testicular 17-Beta-Hydroxysteroid Dehydrogenase (Thyroidgland_HSD17B1), EC 1.1.1.51, 1.1.1.62
   Hydrogen Ion + NADPH + Estrone <-> NADP + Estradiol  (cytosol)
   Genes: HSD17B1 or HSD17B8

238. Steryl-Sulfatase (Thyroidgland_RE1100C), EC 3.1.6.2
   H2O + Cholesterol sulfate <-> Hydrogen Ion + Cholesterol + Sulfate  (cytosol)
   Genes: STS

239. Steroid Sulfotransferase (Thyroidgland_CHSTEROLSULT), EC 2.8.2.2
   Phosphoadenosine phosphosulfate + Cholesterol -> Hydrogen Ion + "Adenosine 3',5'-diphosphate" + Cholesterol sulfate  (cytosol)
   Genes: SULT2B1 or SULT1A3

240. 17Beta-Estradiol 17-Dehydrogenase (Thyroidgland_RE2766C), EC 1.1.1.64
   NADP + Testosterone <-> Hydrogen Ion + NADPH + Androstenedione  (cytosol)
   Genes: RDH8

241. "UDP-Glucuronosyltransferase 1-10 Precursor, Microsomal" (Thyroidgland_UGT1A10r), EC 2.4.1.17
   Bilirubin + Uridine diphosphate glucuronic acid <-> Mono(Glucosyluronic Acid)Bilirubin + Uridine 5'-diphosphate  (endoplasmic reticulum)
   Genes: UGT1A8

242. "UDP-Glucuronosyltransferase 1-10 Precursor, Microsomal" (Thyroidgland_UGT1A2r), EC 2.4.1.95
   Bilirubin + 2 Uridine diphosphate glucuronic acid -> Bilirubin diglucuronide + 2 Uridine 5'-diphosphate  (endoplasmic reticulum)
   Genes: UGT1A10 or UGT1A8 or UGT1A6 or UGT1A5 or UGT1A9 or UGT1A1 or UGT1A3 or UGT1A7 or UGT1A4

243. ESTR2r (Thyroidgland_ESTR2r)
   Hydrogen Ion + NADH + 16a-Hydroxyestrone -> NAD + Estriol  (endoplasmic reticulum)

244. "3Alpha, 7Alpha, 12Alpha-Trihydroxy-5Beta-Cholest-24-Enoyl Coenzyme A Hydratase" (Thyroidgland_HMR_1644), EC 4.2.1.107
   H2O + "3a,7a,12a-Trihydroxy-5b-cholest-24-enoyl-CoA" -> "3a,7a,12a,24-Tetrahydroxy-5b-cholestanoyl-CoA"  (mitochondrion)
   Genes: HSD17B4

245. 3-Hydroxyacyl Coenzyme A Dehydrogenase (Thyroidgland_HMR_1651), EC 1.1.1.35, 1.1.1.211
   NAD + "3a,7a,12a,24-Tetrahydroxy-5b-cholestanoyl-CoA" <-> Hydrogen Ion + NADH + "3a,7a,12a-Trihydroxy-5b-24-oxocholestanoyl-CoA"  (mitochondrion)
   Genes: HSD17B10 or HADHA or HADH

246. "Cytochrome P450 11A1, Mitochondrial [Precursor]" (Thyroidgland_P45011A1m)
   2 Oxygen + Hydrogen Ion + NADPH + Cholesterol -> 2 H2O + NADP + 4-Methylpentanal + Pregnenolone  (mitochondrion)
   Genes: CYP11A1

247. Steryl-Sulfatase (Pthyroidgland_STS1r), EC 3.1.6.2
   H2O + Dehydroepiandrosterone sulfate -> Hydrogen Ion + Dehydroepiandrosterone + Sulfate  (endoplasmic reticulum)
   Genes: STS

248. 3 Beta-Hydroxysteroid Dehydrogenase/Delta 5->4-Isomerase Type I (Pthyroidgland_HSD3B12r), EC 5.3.3.1
   NAD + Dehydroepiandrosterone -> Hydrogen Ion + NADH + Androstenedione  (endoplasmic reticulum)
   Genes: HSD3B2

249. 3-Oxo-5-Alpha-Steroid 4-Dehydrogenase (Pthyroidgland_SR5AR2r), EC 1.3.1.22
   Hydrogen Ion + NADPH + Androstenedione -> NADP + Androstanedione  (endoplasmic reticulum)
   Genes: SRD5A1 or SRD5A2

250. 3 Alpha-Hydroxysteroid Dehydrogenase (Type 3) (Pthyroidgland_HSD3A1r), EC 1.1.1.50
   Hydrogen Ion + NADH + Androstanedione <-> Androsterone + NAD  (endoplasmic reticulum)
   Genes: AKR1C4

251. 3 Alpha-Hydroxysteroid Dehydrogenase (Type 3) (Pthyroidgland_HSD3A2r), EC 1.1.1.50
   Hydrogen Ion + NADPH + Androstanedione <-> Androsterone + NADP  (endoplasmic reticulum)
   Genes: AKR1C4

252. 3-Oxo-5-Alpha-Steroid 4-Dehydrogenase (Pthyroidgland_SR5ARr), EC 1.3.1.3
   Hydrogen Ion + NADPH + Testosterone -> Dihydrotestosterone + NADP  (endoplasmic reticulum)
   Genes: SRD5A2 or SRD5A1

253. ESTR2r (Pthyroidgland_ESTR2r)
   Hydrogen Ion + NADH + 16a-Hydroxyestrone -> NAD + Estriol  (endoplasmic reticulum)

254. Steryl-Sulfatase (Pthyroidgland_STS2), EC 3.1.6.2
   H2O + Estrone sulfate -> Hydrogen Ion + Estrone + Sulfate  (cytosol)
   Genes: STS

255. Testicular 17-Beta-Hydroxysteroid Dehydrogenase (Pthyroidgland_HSD17B1), EC 1.1.1.51, 1.1.1.62
   Hydrogen Ion + NADPH + Estrone <-> NADP + Estradiol  (cytosol)
   Genes: HSD17B1 or HSD17B8

256. Steryl-Sulfatase (Pthyroidgland_RE1135C), EC 3.1.6.2
   H2O + Pregnenolone sulfate <-> Hydrogen Ion + Sulfate + Pregnenolone  (cytosol)
   Genes: STS

257. 17Beta-Estradiol 17-Dehydrogenase (Pthyroidgland_RE2766C), EC 1.1.1.64
   NADP + Testosterone <-> Hydrogen Ion + NADPH + Androstenedione  (cytosol)
   Genes: RDH8

258. Steroid Sulfotransferase (Pthyroidgland_PRGNLONESULT), EC 2.8.2.2
   Phosphoadenosine phosphosulfate + Pregnenolone -> Hydrogen Ion + "Adenosine 3',5'-diphosphate" + Pregnenolone sulfate  (cytosol)
   Genes: SULT2A1 or SULT2B1 or SULT1A3

259. "3Alpha, 7Alpha, 12Alpha-Trihydroxy-5Beta-Cholest-24-Enoyl Coenzyme A Hydratase" (Pthyroidgland_HMR_1644), EC 4.2.1.107
   H2O + "3a,7a,12a-Trihydroxy-5b-cholest-24-enoyl-CoA" -> "3a,7a,12a,24-Tetrahydroxy-5b-cholestanoyl-CoA"  (mitochondrion)
   Genes: HSD17B4

260. 3-Hydroxyacyl Coenzyme A Dehydrogenase (Pthyroidgland_HMR_1651), EC 1.1.1.35, 1.1.1.211
   NAD + "3a,7a,12a,24-Tetrahydroxy-5b-cholestanoyl-CoA" <-> Hydrogen Ion + NADH + "3a,7a,12a-Trihydroxy-5b-24-oxocholestanoyl-CoA"  (mitochondrion)
   Genes: HSD17B10 or HADHA or HADH

261. 3 Beta-Hydroxysteroid Dehydrogenase/Delta 5->4-Isomerase Type I (Stomach_HSD3B11), EC 5.3.3.1
   NAD + Pregnenolone -> Hydrogen Ion + NADH + Progesterone  (cytosol)
   Genes: HSD3B1